Pyruvate metabolism I: anaplerotic reactions, PEP in Deinococcus radiodurans R1 = ATCC 13939 = DSM 20539
Subsystem of Deinococcus_radiodurans_R1_SEED_model (yw595/SEED), a genome-scale metabolic model of Deinococcus radiodurans R1 = ATCC 13939 = DSM 20539. It holds 4 reactions and 5 genes.

1. ATP:oxaloacetate carboxy-lyase (transphosphorylating) (rxn00247), EC 4.1.1.49
   ATP + Oxaloacetate + H+ => ADP + CO2 + Phosphoenolpyruvate  (cytosol)
   Genes: peg.1160

2. ATP:pyruvate O2-phosphotransferase (rxn00148), EC 2.7.1.40
   ATP + Pyruvate <=> ADP + Phosphoenolpyruvate  (cytosol)
   Genes: peg.2813

3. (S)-Malate:NADP+ oxidoreductase(oxaloacetate-decarboxylating) (rxn00159), EC 1.1.1.39
   NAD + L-Malate => NADH + CO2 + Pyruvate  (cytosol)
   Genes: (peg.2761) or (peg.3089)

4. ATP:pyruvate,water phosphotransferase (rxn00147), EC 2.7.9.2
   H2O + ATP + Pyruvate => Phosphate + AMP + Phosphoenolpyruvate + H+  (cytosol)
   Genes: peg.1909

Genes: peg.2813, peg.1160, peg.2761, peg.3089, peg.1909